# De Novo Triacylglycerol Biosynthesis TG(i-21:0/14:0/13:0) (SMP0040797, PW041701)

Organism: Homo sapiens
Category: Metabolite Pathway / Metabolic

## Summary
A triglyceride (TG, triacylglycerol, TAG, or triacylglyceride) is an ester derived from glycerol and three fatty acids. Triglycerides are the main constituents of body fat in humans and other animals, as well as vegetable fat. They are also present in the blood to enable the bidirectional transference of adipose fat and blood glucose from the liver, and are a major component of human skin oils. (Wikipedia) De novo biosynthesis of triglycerides is also known as the phosphatidic acid pathway, and it is mainly associated with the liver and adipose tissue. All membrane-localized enzymes are coloured dark green in the image. First, dihydroxyacetone phosphate (or glycerone phosphate) from glycolysis is used by the cytosolic enzyme glycerol-3-phosphate dehydrogenase [NAD(+)] to synthesize sn-glycerol 3-phosphate. Second, the mitochondrial outer membrane enzyme glycerol-3-phosphate acyltransferase esterifies an acyl-group to the sn-1 position of sn-glycerol 3-phosphate to form 1-acyl-sn-glycerol 3-phosphate (lysophosphatidic acid or LPA). The next three steps are localized to the endoplasmic reticulum membrane. The enzyme 1-acyl-sn-glycerol-3-phosphate acyltransferase converts LPA into phosphatidic acid (1,2-diacyl-sn-glycerol 3-phosphate) by esterifying an acyl-group to the sn-2 position of the glycerol backbone. Next, magnesium-dependent phosphatidate phosphatase catalyzes the conversion of phosphatidic acid into diacylglycerol. Last, the enzyme diacylglycerol O-acyltransferase synthesizes triacylglycerol from diacylglycerol and a fatty acyl-CoA.

## Reactions
1. NADH + Dihydroxyacetone phosphate + Hydrogen Ion => NAD + Glycerol 3-phosphate; catalyst: Glycerol-3-phosphate dehydrogenase [NAD(+)], cytoplasmic (GPD1)
2. Isoheneicosanoyl-CoA + Glycerol 3-phosphate => Coenzyme A + LPA(i-21:0/0:0); catalyst: Glycerol-3-phosphate acyltransferase 1, mitochondrial (GPAM)
3. LPA(i-21:0/0:0) + Tetradecanoyl-CoA => Coenzyme A + PA(i-21:0/14:0); catalyst: 1-acyl-sn-glycerol-3-phosphate acyltransferase alpha (AGPAT1)
4. Water + PA(i-21:0/14:0) => DG(i-21:0/14:0/0:0) + Phosphate; catalyst: Phosphatidate phosphatase LPIN1 (LPIN1)
5. DG(i-21:0/14:0/0:0) + Tridecanoyl-CoA => Coenzyme A + TG(i-21:0/14:0/13:0); catalyst: Diacylglycerol O-acyltransferase 1 (DGAT1)

## Linked pathways
Glycolysis via Dihydroxyacetone phosphate

## Proteins
Glycerol-3-phosphate acyltransferase 1, mitochondrial (GPAM, Q9HCL2); Glycerol-3-phosphate dehydrogenase [NAD(+)], cytoplasmic (GPD1, P21695); 1-acyl-sn-glycerol-3-phosphate acyltransferase alpha (AGPAT1, Q99943); Diacylglycerol O-acyltransferase 1 (DGAT1, O75907); Phosphatidate phosphatase LPIN1 (LPIN1, Q14693)

## Metabolites
Coenzyme A; DG(i-21:0/14:0/0:0); Dihydroxyacetone phosphate; Glycerol 3-phosphate; Hydrogen Ion; Isoheneicosanoyl-CoA; LPA(i-21:0/0:0); NAD; NADH; PA(i-21:0/14:0); Phosphate; TG(i-21:0/14:0/13:0); Tetradecanoyl-CoA; Tridecanoyl-CoA; Water

## References
PMID 18238778, PMID 21873652, PMID 16214399, PMID 8944226, PMID 24549054, PMID 7772607, PMID 14702039, PMID 17974005